Fatty acid elongation in Lentilactobacillus parafarraginis DSM 18390 = JCM 14109
Subsystem of Lactobacillus parafarraginis DSM 18390 = JCM 14109 (Tjmoutinho/Lactobacillus), a genome-scale metabolic model of Lentilactobacillus parafarraginis DSM 18390 = JCM 14109. It holds 13 reactions and 2 genes.
The model file names no subsystems; reactions are grouped by the subsystem or pathway that their identifiers have in BiGG, VMH, KEGG or MetaCyc, so a group may be only a fragment of its pathway.

- NAD + (S)-3-Hydroxyhexadecanoyl-CoA <=> NADH + H+ + 3-Oxopalmitoyl-CoA in the cytosol. (S)-3-Hydroxyhexadecanoyl-CoA:NAD+ oxidoreductase (EC 1.1.1.211, 1.1.1.35), encoded by 1423786_._3_._peg_._227 or 1423786_._3_._peg_._227.
- Acetyl-CoA + Myristoyl-CoA <=> CoA + 3-Oxopalmitoyl-CoA in the cytosol. myristoyl-CoA:acetylCoA C-myristoyltransferase (EC 2.3.1.155, 2.3.1.16), encoded by 1423786_._3_._peg_._3760.
- Acetyl-CoA + Hexanoyl-CoA <=> CoA + 3-Oxooctanoyl-CoA in the cytosol. Hexanoyl-CoA:acetyl-CoA C-acyltransferase (EC 2.3.1.16), encoded by 1423786_._3_._peg_._3760.
- NAD + (S)-Hydroxyoctanoyl-CoA <=> NADH + H+ + 3-Oxooctanoyl-CoA in the cytosol. (S)-Hydroxyoctanoyl-CoA:NAD+ oxidoreductase (EC 1.1.1.211, 1.1.1.35), encoded by 1423786_._3_._peg_._227 or 1423786_._3_._peg_._227.
- NAD + (S)-3-Hydroxytetradecanoyl-CoA <=> NADH + H+ + 3-Oxotetradecanoyl-CoA in the cytosol. (S)-3-Hydroxytetradecanoyl-CoA:NAD+ oxidoreductase (EC 1.1.1.211, 1.1.1.35), encoded by 1423786_._3_._peg_._227 or 1423786_._3_._peg_._227.
- Acetyl-CoA + Lauroyl-CoA <=> CoA + 3-Oxotetradecanoyl-CoA in the cytosol. Lauroyl-CoA:acetyl-CoA C-acyltransferase (EC 2.3.1.16), encoded by 1423786_._3_._peg_._3760.
- NAD + (S)-Hydroxydecanoyl-CoA <=> NADH + H+ + 3-Oxodecanoyl-CoA in the cytosol. (S)-Hydroxydecanoyl-CoA:NAD+ oxidoreductase (EC 1.1.1.211, 1.1.1.35), encoded by 1423786_._3_._peg_._227 or 1423786_._3_._peg_._227.
- Acetyl-CoA + Octanoyl-CoA <=> CoA + 3-Oxodecanoyl-CoA in the cytosol. Octanoyl-CoA:acetyl-CoA C-acyltransferase (EC 2.3.1.16), encoded by 1423786_._3_._peg_._3760.
- Acetyl-CoA + Decanoyl-CoA <=> CoA + 3-Oxododecanoyl-CoA in the cytosol. Decanoyl-CoA:acetyl-CoA C-acyltransferase (EC 2.3.1.16), encoded by 1423786_._3_._peg_._3760.
- NAD + (S)-3-Hydroxydodecanoyl-CoA <=> NADH + H+ + 3-Oxododecanoyl-CoA in the cytosol. (S)-3-Hydroxydodecanoyl-CoA:NAD+ oxidoreductase (EC 1.1.1.211, 1.1.1.35), encoded by 1423786_._3_._peg_._227 or 1423786_._3_._peg_._227.
- NAD + (S)-3-Hydroxyacyl-CoA <=> NADH + H+ + 3-Oxoacyl-CoA in the cytosol. (3S)-3-Hydroxyacyl-CoA:NAD+ oxidoreductase (EC 1.1.1.-, 1.1.1.211, 1.1.1.35), encoded by 1423786_._3_._peg_._227.
- NAD + (S)-Hydroxyhexanoyl-CoA <=> NADH + H+ + 3-Oxohexanoyl-CoA in the cytosol. (S)-Hydroxyhexanoyl-CoA:NAD+ oxidoreductase (EC 1.1.1.211, 1.1.1.35), encoded by 1423786_._3_._peg_._227 or 1423786_._3_._peg_._227.
- Acetyl-CoA + Butyryl-CoA <=> CoA + 3-Oxohexanoyl-CoA in the cytosol. butanoyl-CoA:acetyl-CoA C-butanoyltransferase (EC 2.3.1.16, 2.3.1.9), encoded by 1423786_._3_._peg_._3760 or 1423786_._3_._peg_._3760.